Exchange and demand reactions in Staphylococcus succinus
Subsystem of KBase model GCF_001902315.1, a genome-scale metabolic model of Staphylococcus succinus. It holds 124 reactions.

Boundary reactions, extracellular space, leaves the system: Gly-Gln; ARSENOBETAINE; L-Serine; GLCN; BET; Gly-Cys; D-Alanine; L-Aspartate; Choline sulfate; D-Mannitol; L-methionine R-oxide; Deoxyguanosine; Gly-Met; Thymidine; Spermidine; Inosine; gly-asp-L; N-Acetyl-D-glucosamine; L-Alanine; Butyro-betaine; Deoxycytidine; Gly-Phe; Ornithine; Thyminose; Glycerol-3-phosphate; Thiamin; D-Methionine; Sorbitol; Hg2+; Sucrose; Maltose; Nitrite; Ala-His; Adenosine; Uracil; Ursin; Uridine; Cys-Gly; L-Malate; L-Glutamine; L-Valine; Ala-Gln; Cd2+; BIOT; L-alanylglycine; Ala-Leu; LACT; L-Methionine S-oxide; L-Glutamate; GLUM; L-Arabinose; Pb; L-Methionine; Allantoin; Arsenate; CO2; L-Arginine; Gly-Tyr; Carnitine; Riboflavin; Galactose; ala-L-asp-L; Gly-Leu; ala-L-glu-L; L-Lysine; Ferrichrome; gly-glu-L; Cytidine; Deoxyadenosine; Heme; met-L-ala-L; Deoxyinosine; Xylose; L-Leucine; 4-Hydroxy-benzylalcohol; D-Ribose; Arsenite; gly-pro-L; Glycerol; PPi; Putrescine; TRHL; L-Inositol; L-Proline; 2-keto-3-deoxygluconate; Deoxyuridine; Glycine; Melibiose; Salicin; L-Isoleucine; Dulcose; D-Mannose; L-Lactate; XAN; 2-Oxoglutarate; D-Serine; Choline; Urea; ala-L-Thr-L; Formate; crotonobetaine; Fe(III)dicitrate; gly-asn-L; Citrate; D-Fructose.

Boundary reactions, extracellular space, both ways: Ca2+; O2; H+; Sulfate; Mn2+; Cl-; fe3; K+; Co2+; Phosphate; Cu2+; Zn2+; Mg; D-Glucose; NH3; Na+; H2O.

Boundary reactions, cytosol, leaves the system: Biomass; S-Adenosyl-4-methylthio-2-oxobutanoate.